# Metabolic pathways - Mycolicibacterium poriferae (part 1 of 9)
KEGG pathway mpof01100
Organism: Mycolicibacterium poriferae (Prokaryotes > Bacteria > Actinomycetota > Mycolicibacterium)
Genes are placed on KEGG's reference pathway by orthology. The organism may not use every step.
Class: Pathway map

Fatty acid biosynthesis, elongation (module M00083, complete in this genome)
1. Acetyl-[acyl-carrier protein] + Malonyl-[acyl-carrier protein] <=> Acetoacetyl-[acp]. Acetyl-[acyl-carrier protein] + Malonyl-[acyl-carrier protein] <=> Acetoacetyl-[acp] + CO2 + Acyl-carrier protein (R04355, EC 2.3.1.-). Catalysed by fatty acid synthase, bacteria type: MPOR_42450.
2. Acetoacetyl-[acp] <=> (3R)-3-Hydroxybutanoyl-[acyl-carrier protein]. (3R)-3-Hydroxybutanoyl-[acyl-carrier protein] + NADP+ <=> Acetoacetyl-[acp] + NADPH + H+ (R04533, EC 1.1.1.100, 2.3.1.-). Catalysed by 3-oxoacyl-[acyl-carrier protein] reductase: MPOR_01770, MPOR_04480, fabG4 (MPOR_08020), MPOR_14340, fabG_1 (MPOR_23070), MPOR_23230, MPOR_37830, MPOR_43310, MPOR_47080, MPOR_53720; fatty acid synthase, bacteria type: MPOR_42450.
3. (3R)-3-Hydroxybutanoyl-[acyl-carrier protein] <=> But-2-enoyl-[acyl-carrier protein]. (3R)-3-Hydroxybutanoyl-[acyl-carrier protein] <=> But-2-enoyl-[acyl-carrier protein] + H2O (R04428, EC 2.3.1.-). Catalysed by fatty acid synthase, bacteria type: MPOR_42450.
4. But-2-enoyl-[acyl-carrier protein] <=> Butyryl-[acp]. Butyryl-[acp] + NAD+ <=> But-2-enoyl-[acyl-carrier protein] + NADH + H+ (R04429, EC 2.3.1.-). Catalysed by fatty acid synthase, bacteria type: MPOR_42450.
5. Butyryl-[acp] + Malonyl-[acyl-carrier protein] <=> 3-Oxohexanoyl-[acp]. Butyryl-[acp] + Malonyl-[acyl-carrier protein] <=> 3-Oxohexanoyl-[acp] + CO2 + Acyl-carrier protein (R04952, EC 2.3.1.-). Catalysed by fatty acid synthase, bacteria type: MPOR_42450.
6. 3-Oxohexanoyl-[acp] <=> (3R)-3-Hydroxyhexanoyl-[acyl-carrier protein]. (3R)-3-Hydroxyhexanoyl-[acyl-carrier protein] + NADP+ <=> 3-Oxohexanoyl-[acp] + NADPH + H+ (R04953, EC 1.1.1.100, 2.3.1.-). Catalysed by 3-oxoacyl-[acyl-carrier protein] reductase: MPOR_01770, MPOR_04480, fabG4, MPOR_14340, fabG_1, MPOR_23230, MPOR_37830, MPOR_43310, MPOR_47080, MPOR_53720; fatty acid synthase, bacteria type: MPOR_42450.
7. (3R)-3-Hydroxyhexanoyl-[acyl-carrier protein] <=> trans-Hex-2-enoyl-[acp]. (3R)-3-Hydroxyhexanoyl-[acyl-carrier protein] <=> trans-Hex-2-enoyl-[acp] + H2O (R04954, EC 2.3.1.-). Catalysed by fatty acid synthase, bacteria type: MPOR_42450.
8. trans-Hex-2-enoyl-[acp] <=> Hexanoyl-[acp]. Hexanoyl-[acp] + NAD+ <=> trans-Hex-2-enoyl-[acp] + NADH + H+ (R04955, EC 2.3.1.-). Catalysed by fatty acid synthase, bacteria type: MPOR_42450.
9. Hexanoyl-[acp] + Malonyl-[acyl-carrier protein] <=> 3-Oxooctanoyl-[acp]. Hexanoyl-[acp] + Malonyl-[acyl-carrier protein] <=> 3-Oxooctanoyl-[acp] + CO2 + Acyl-carrier protein (R04957, EC 2.3.1.-). Catalysed by fatty acid synthase, bacteria type: MPOR_42450.
10. 3-Oxooctanoyl-[acp] <=> (3R)-3-Hydroxyoctanoyl-[acyl-carrier protein]. (3R)-3-Hydroxyoctanoyl-[acyl-carrier protein] + NADP+ <=> 3-Oxooctanoyl-[acp] + NADPH + H+ (R04536, EC 1.1.1.100, 2.3.1.-). Catalysed by 3-oxoacyl-[acyl-carrier protein] reductase: MPOR_01770, MPOR_04480, fabG4, MPOR_14340, fabG_1, MPOR_23230, MPOR_37830, MPOR_43310, MPOR_47080, MPOR_53720; fatty acid synthase, bacteria type: MPOR_42450.
11. (3R)-3-Hydroxyoctanoyl-[acyl-carrier protein] <=> trans-Oct-2-enoyl-[acp]. (3R)-3-Hydroxyoctanoyl-[acyl-carrier protein] <=> trans-Oct-2-enoyl-[acp] + H2O (R04537, EC 2.3.1.-). Catalysed by fatty acid synthase, bacteria type: MPOR_42450.
12. trans-Oct-2-enoyl-[acp] <=> Octanoyl-[acp]. Octanoyl-[acp] + NAD+ <=> trans-Oct-2-enoyl-[acp] + NADH + H+ (R04958, EC 2.3.1.-). Catalysed by fatty acid synthase, bacteria type: MPOR_42450.
13. Octanoyl-[acp] + Malonyl-[acyl-carrier protein] <=> 3-Oxodecanoyl-[acp]. Octanoyl-[acp] + Malonyl-[acyl-carrier protein] <=> 3-Oxodecanoyl-[acp] + CO2 + Acyl-carrier protein (R04960, EC 2.3.1.-). Catalysed by fatty acid synthase, bacteria type: MPOR_42450.
14. 3-Oxodecanoyl-[acp] <=> (3R)-3-Hydroxydecanoyl-[acyl-carrier protein]. (3R)-3-Hydroxydecanoyl-[acyl-carrier protein] + NADP+ <=> 3-Oxodecanoyl-[acp] + NADPH (R04534, EC 1.1.1.100, 2.3.1.-). Catalysed by 3-oxoacyl-[acyl-carrier protein] reductase: MPOR_01770, MPOR_04480, fabG4, MPOR_14340, fabG_1, MPOR_23230, MPOR_37830, MPOR_43310, MPOR_47080, MPOR_53720; fatty acid synthase, bacteria type: MPOR_42450.
15. (3R)-3-Hydroxydecanoyl-[acyl-carrier protein] <=> trans-Dec-2-enoyl-[acp]. (3R)-3-Hydroxydecanoyl-[acyl-carrier protein] <=> trans-Dec-2-enoyl-[acp] + H2O (R04535, EC 2.3.1.-). Catalysed by fatty acid synthase, bacteria type: MPOR_42450.
16. trans-Dec-2-enoyl-[acp] <=> Decanoyl-[acp]. Decanoyl-[acp] + NAD+ <=> trans-Dec-2-enoyl-[acp] + NADH + H+ (R04961, EC 2.3.1.-). Catalysed by fatty acid synthase, bacteria type: MPOR_42450.
17. Decanoyl-[acp] + Malonyl-[acyl-carrier protein] <=> 3-Oxododecanoyl-[acp]. Decanoyl-[acp] + Malonyl-[acyl-carrier protein] <=> 3-Oxododecanoyl-[acp] + CO2 + Acyl-carrier protein (R04963, EC 2.3.1.-). Catalysed by fatty acid synthase, bacteria type: MPOR_42450.
18. 3-Oxododecanoyl-[acp] <=> (3R)-3-Hydroxydodecanoyl-[acyl-carrier protein]. (3R)-3-Hydroxydodecanoyl-[acyl-carrier protein] + NADP+ <=> 3-Oxododecanoyl-[acp] + NADPH + H+ (R04964, EC 1.1.1.100, 2.3.1.-). Catalysed by 3-oxoacyl-[acyl-carrier protein] reductase: MPOR_01770, MPOR_04480, fabG4, MPOR_14340, fabG_1, MPOR_23230, MPOR_37830, MPOR_43310, MPOR_47080, MPOR_53720; fatty acid synthase, bacteria type: MPOR_42450.
19. (3R)-3-Hydroxydodecanoyl-[acyl-carrier protein] <=> trans-Dodec-2-enoyl-[acp]. (3R)-3-Hydroxydodecanoyl-[acyl-carrier protein] <=> trans-Dodec-2-enoyl-[acp] + H2O (R04965, EC 2.3.1.-). Catalysed by fatty acid synthase, bacteria type: MPOR_42450.
20. trans-Dodec-2-enoyl-[acp] <=> Dodecanoyl-[acyl-carrier protein]. Dodecanoyl-[acyl-carrier protein] + NAD+ <=> trans-Dodec-2-enoyl-[acp] + NADH + H+ (R04724, EC 2.3.1.-). Catalysed by fatty acid synthase, bacteria type: MPOR_42450.
21. Dodecanoyl-[acyl-carrier protein] + Malonyl-[acyl-carrier protein] <=> 3-Oxotetradecanoyl-[acp]. Dodecanoyl-[acyl-carrier protein] + Malonyl-[acyl-carrier protein] <=> 3-Oxotetradecanoyl-[acp] + CO2 + Acyl-carrier protein (R04726, EC 2.3.1.-). Catalysed by fatty acid synthase, bacteria type: MPOR_42450.
22. 3-Oxotetradecanoyl-[acp] <=> (3R)-3-Hydroxytetradecanoyl-[acyl-carrier protein]. (3R)-3-Hydroxytetradecanoyl-[acyl-carrier protein] + NADP+ <=> 3-Oxotetradecanoyl-[acp] + NADPH + H+ (R04566, EC 1.1.1.100, 2.3.1.-). Catalysed by 3-oxoacyl-[acyl-carrier protein] reductase: MPOR_01770, MPOR_04480, fabG4, MPOR_14340, fabG_1, MPOR_23230, MPOR_37830, MPOR_43310, MPOR_47080, MPOR_53720; fatty acid synthase, bacteria type: MPOR_42450.
23. (3R)-3-Hydroxytetradecanoyl-[acyl-carrier protein] <=> trans-Tetradec-2-enoyl-[acp]. (3R)-3-Hydroxytetradecanoyl-[acyl-carrier protein] <=> trans-Tetradec-2-enoyl-[acp] + H2O (R04568, EC 2.3.1.-). Catalysed by fatty acid synthase, bacteria type: MPOR_42450.
24. trans-Tetradec-2-enoyl-[acp] <=> Tetradecanoyl-[acp]. Tetradecanoyl-[acp] + NAD+ <=> trans-Tetradec-2-enoyl-[acp] + NADH + H+ (R04966, EC 2.3.1.-). Catalysed by fatty acid synthase, bacteria type: MPOR_42450.
25. Tetradecanoyl-[acp] + Malonyl-[acyl-carrier protein] <=> 3-Oxohexadecanoyl-[acp]. Tetradecanoyl-[acp] + Malonyl-[acyl-carrier protein] <=> 3-Oxohexadecanoyl-[acp] + CO2 + Acyl-carrier protein (R04968, EC 2.3.1.-). Catalysed by fatty acid synthase, bacteria type: MPOR_42450.
26. 3-Oxohexadecanoyl-[acp] <=> (3R)-3-Hydroxypalmitoyl-[acyl-carrier protein]. (3R)-3-Hydroxypalmitoyl-[acyl-carrier protein] + NADP+ <=> 3-Oxohexadecanoyl-[acp] + NADPH + H+ (R04543, EC 1.1.1.100, 2.3.1.-). Catalysed by 3-oxoacyl-[acyl-carrier protein] reductase: MPOR_01770, MPOR_04480, fabG4, MPOR_14340, fabG_1, MPOR_23230, MPOR_37830, MPOR_43310, MPOR_47080, MPOR_53720; fatty acid synthase, bacteria type: MPOR_42450.
27. (3R)-3-Hydroxypalmitoyl-[acyl-carrier protein] <=> trans-Hexadec-2-enoyl-[acp]. (3R)-3-Hydroxypalmitoyl-[acyl-carrier protein] <=> trans-Hexadec-2-enoyl-[acp] + H2O (R04544, EC 2.3.1.-). Catalysed by fatty acid synthase, bacteria type: MPOR_42450.
28. trans-Hexadec-2-enoyl-[acp] <=> Hexadecanoyl-[acp]. Hexadecanoyl-[acp] + NAD+ <=> trans-Hexadec-2-enoyl-[acp] + NADH + H+ (R04969, EC 2.3.1.-). Catalysed by fatty acid synthase, bacteria type: MPOR_42450.

beta-Oxidation (module M00087, complete in this genome)
1. Palmitoyl-CoA <=> trans-Hexadec-2-enoyl-CoA. Palmitoyl-CoA + FAD <=> trans-Hexadec-2-enoyl-CoA + FADH2 (R01279, EC 1.3.3.6, 1.3.8.7, 1.3.8.8). Catalysed by acyl-CoA oxidase: MPOR_39980; acyl-CoA dehydrogenase: MPOR_03270, MPOR_06840, MPOR_08180, MPOR_22170, MPOR_22280, MPOR_28710, MPOR_37750, MPOR_37810, MPOR_40760, MPOR_43050, MPOR_43100, MPOR_43140, MPOR_49840; long-chain-acyl-CoA dehydrogenase: fadE20 (MPOR_27410), MPOR_37340, MPOR_46520.
2. trans-Hexadec-2-enoyl-CoA <=> (S)-3-Hydroxyhexadecanoyl-CoA. (S)-3-Hydroxyhexadecanoyl-CoA <=> trans-Hexadec-2-enoyl-CoA + H2O (R04738, EC 4.2.1.17). Catalysed by enoyl-CoA hydratase: echA17 (MPOR_24200), MPOR_30560, MPOR_42200, MPOR_47440; 3-hydroxyacyl-CoA dehydrogenase / enoyl-CoA hydratase / 3-hydroxybutyryl-CoA epimerase: MPOR_51730.
3. (S)-3-Hydroxyhexadecanoyl-CoA <=> 3-Oxopalmitoyl-CoA. (S)-3-Hydroxyhexadecanoyl-CoA + NAD+ <=> 3-Oxopalmitoyl-CoA + NADH + H+ (R04737, EC 1.1.1.35). Catalysed by 3-hydroxyacyl-CoA dehydrogenase / enoyl-CoA hydratase / 3-hydroxybutyryl-CoA epimerase: MPOR_51730.
4. 3-Oxopalmitoyl-CoA <=> Tetradecanoyl-CoA + Acetyl-CoA. Tetradecanoyl-CoA + Acetyl-CoA <=> CoA + 3-Oxopalmitoyl-CoA (R03991, EC 2.3.1.16). Catalysed by acetyl-CoA acyltransferase: MPOR_23200, MPOR_29400, MPOR_43110, MPOR_46540, ltp1 (MPOR_47560).
5. Tetradecanoyl-CoA <=> trans-Tetradec-2-enoyl-CoA. Tetradecanoyl-CoA + FAD <=> trans-Tetradec-2-enoyl-CoA + FADH2 (R03990, EC 1.3.3.6, 1.3.8.7, 1.3.8.8). Catalysed by acyl-CoA oxidase: MPOR_39980; acyl-CoA dehydrogenase: MPOR_03270, MPOR_06840, MPOR_08180, MPOR_22170, MPOR_22280, MPOR_28710, MPOR_37750, MPOR_37810, MPOR_40760, MPOR_43050, MPOR_43100, MPOR_43140, MPOR_49840; long-chain-acyl-CoA dehydrogenase: fadE20, MPOR_37340, MPOR_46520.
6. trans-Tetradec-2-enoyl-CoA <=> (S)-3-Hydroxytetradecanoyl-CoA. (S)-3-Hydroxytetradecanoyl-CoA <=> trans-Tetradec-2-enoyl-CoA + H2O (R04740, EC 4.2.1.17). Catalysed by enoyl-CoA hydratase: echA17, MPOR_30560, MPOR_42200, MPOR_47440; 3-hydroxyacyl-CoA dehydrogenase / enoyl-CoA hydratase / 3-hydroxybutyryl-CoA epimerase: MPOR_51730.
7. (S)-3-Hydroxytetradecanoyl-CoA <=> 3-Oxotetradecanoyl-CoA. (S)-3-Hydroxytetradecanoyl-CoA + NAD+ <=> 3-Oxotetradecanoyl-CoA + NADH (R04739, EC 1.1.1.35). Catalysed by 3-hydroxyacyl-CoA dehydrogenase / enoyl-CoA hydratase / 3-hydroxybutyryl-CoA epimerase: MPOR_51730.
8. 3-Oxotetradecanoyl-CoA <=> Lauroyl-CoA + Acetyl-CoA. Lauroyl-CoA + Acetyl-CoA <=> CoA + 3-Oxotetradecanoyl-CoA (R03858, EC 2.3.1.16). Catalysed by acetyl-CoA acyltransferase: MPOR_23200, MPOR_29400, MPOR_43110, MPOR_46540, ltp1.
9. Lauroyl-CoA <=> 2-trans-Dodecenoyl-CoA. Lauroyl-CoA + FAD <=> 2-trans-Dodecenoyl-CoA + FADH2 (R03857, EC 1.3.3.6, 1.3.8.7, 1.3.8.8). Catalysed by acyl-CoA oxidase: MPOR_39980; acyl-CoA dehydrogenase: MPOR_03270, MPOR_06840, MPOR_08180, MPOR_22170, MPOR_22280, MPOR_28710, MPOR_37750, MPOR_37810, MPOR_40760, MPOR_43050, MPOR_43100, MPOR_43140, MPOR_49840; long-chain-acyl-CoA dehydrogenase: fadE20, MPOR_37340, MPOR_46520.
10. 2-trans-Dodecenoyl-CoA <=> (S)-3-Hydroxydodecanoyl-CoA. (S)-3-Hydroxydodecanoyl-CoA <=> 2-trans-Dodecenoyl-CoA + H2O (R04170, EC 4.2.1.17). Catalysed by enoyl-CoA hydratase: echA17, MPOR_30560, MPOR_42200, MPOR_47440; 3-hydroxyacyl-CoA dehydrogenase / enoyl-CoA hydratase / 3-hydroxybutyryl-CoA epimerase: MPOR_51730.
11. (S)-3-Hydroxydodecanoyl-CoA <=> 3-Oxododecanoyl-CoA. (S)-3-Hydroxydodecanoyl-CoA + NAD+ <=> 3-Oxododecanoyl-CoA + NADH + H+ (R04741, EC 1.1.1.35). Catalysed by 3-hydroxyacyl-CoA dehydrogenase / enoyl-CoA hydratase / 3-hydroxybutyryl-CoA epimerase: MPOR_51730.
12. 3-Oxododecanoyl-CoA <=> Decanoyl-CoA + Acetyl-CoA. Decanoyl-CoA + Acetyl-CoA <=> CoA + 3-Oxododecanoyl-CoA (R04742, EC 2.3.1.16). Catalysed by acetyl-CoA acyltransferase: MPOR_23200, MPOR_29400, MPOR_43110, MPOR_46540, ltp1.
13. Decanoyl-CoA <=> trans-Dec-2-enoyl-CoA. Decanoyl-CoA + FAD <=> trans-Dec-2-enoyl-CoA + FADH2 (R04754, EC 1.3.3.6, 1.3.8.7, 1.3.8.8). Catalysed by acyl-CoA oxidase: MPOR_39980; acyl-CoA dehydrogenase: MPOR_03270, MPOR_06840, MPOR_08180, MPOR_22170, MPOR_22280, MPOR_28710, MPOR_37750, MPOR_37810, MPOR_40760, MPOR_43050, MPOR_43100, MPOR_43140, MPOR_49840; long-chain-acyl-CoA dehydrogenase: fadE20, MPOR_37340, MPOR_46520.
14. trans-Dec-2-enoyl-CoA <=> (S)-Hydroxydecanoyl-CoA. (S)-Hydroxydecanoyl-CoA <=> trans-Dec-2-enoyl-CoA + H2O (R04744, EC 4.2.1.17). Catalysed by enoyl-CoA hydratase: echA17, MPOR_30560, MPOR_42200, MPOR_47440; 3-hydroxyacyl-CoA dehydrogenase / enoyl-CoA hydratase / 3-hydroxybutyryl-CoA epimerase: MPOR_51730.
15. (S)-Hydroxydecanoyl-CoA <=> 3-Oxodecanoyl-CoA. Reaction R04743. No gene is listed for this step.
16. 3-Oxodecanoyl-CoA <=> Octanoyl-CoA + Acetyl-CoA. Octanoyl-CoA + Acetyl-CoA <=> CoA + 3-Oxodecanoyl-CoA (R03778, EC 2.3.1.16). Catalysed by acetyl-CoA acyltransferase: MPOR_23200, MPOR_29400, MPOR_43110, MPOR_46540, ltp1.
17. Octanoyl-CoA <=> trans-Oct-2-enoyl-CoA. Octanoyl-CoA + FAD <=> trans-Oct-2-enoyl-CoA + FADH2 (R03777, EC 1.3.3.6, 1.3.8.7, 1.3.8.8). Catalysed by acyl-CoA oxidase: MPOR_39980; acyl-CoA dehydrogenase: MPOR_03270, MPOR_06840, MPOR_08180, MPOR_22170, MPOR_22280, MPOR_28710, MPOR_37750, MPOR_37810, MPOR_40760, MPOR_43050, MPOR_43100, MPOR_43140, MPOR_49840; long-chain-acyl-CoA dehydrogenase: fadE20, MPOR_37340, MPOR_46520.
18. trans-Oct-2-enoyl-CoA <=> (S)-3-Hydroxyoctanoyl-CoA. (S)-3-Hydroxyoctanoyl-CoA <=> trans-Oct-2-enoyl-CoA + H2O (R04746, EC 4.2.1.17). Catalysed by enoyl-CoA hydratase: echA17, MPOR_30560, MPOR_42200, MPOR_47440; 3-hydroxyacyl-CoA dehydrogenase / enoyl-CoA hydratase / 3-hydroxybutyryl-CoA epimerase: MPOR_51730.
19. (S)-3-Hydroxyoctanoyl-CoA <=> 3-Oxooctanoyl-CoA. (S)-3-Hydroxyoctanoyl-CoA + NAD+ <=> 3-Oxooctanoyl-CoA + NADH + H+ (R04745, EC 1.1.1.35). Catalysed by 3-hydroxyacyl-CoA dehydrogenase / enoyl-CoA hydratase / 3-hydroxybutyryl-CoA epimerase: MPOR_51730.
20. 3-Oxooctanoyl-CoA <=> Hexanoyl-CoA + Acetyl-CoA. Hexanoyl-CoA + Acetyl-CoA <=> CoA + 3-Oxooctanoyl-CoA (R04747, EC 2.3.1.16). Catalysed by acetyl-CoA acyltransferase: MPOR_23200, MPOR_29400, MPOR_43110, MPOR_46540, ltp1.
21. Hexanoyl-CoA <=> trans-Hex-2-enoyl-CoA. Hexanoyl-CoA + FAD <=> trans-Hex-2-enoyl-CoA + FADH2 (R04751, EC 1.3.3.6, 1.3.8.7, 1.3.8.8). Catalysed by acyl-CoA oxidase: MPOR_39980; acyl-CoA dehydrogenase: MPOR_03270, MPOR_06840, MPOR_08180, MPOR_22170, MPOR_22280, MPOR_28710, MPOR_37750, MPOR_37810, MPOR_40760, MPOR_43050, MPOR_43100, MPOR_43140, MPOR_49840; long-chain-acyl-CoA dehydrogenase: fadE20, MPOR_37340, MPOR_46520.
22. trans-Hex-2-enoyl-CoA <=> (S)-Hydroxyhexanoyl-CoA. (S)-Hydroxyhexanoyl-CoA <=> trans-Hex-2-enoyl-CoA + H2O (R04749, EC 4.2.1.17). Catalysed by enoyl-CoA hydratase: echA17, MPOR_30560, MPOR_42200, MPOR_47440; 3-hydroxyacyl-CoA dehydrogenase / enoyl-CoA hydratase / 3-hydroxybutyryl-CoA epimerase: MPOR_51730.
23. (S)-Hydroxyhexanoyl-CoA <=> 3-Oxohexanoyl-CoA. (S)-Hydroxyhexanoyl-CoA + NAD+ <=> 3-Oxohexanoyl-CoA + NADH + H+ (R04748, EC 1.1.1.35). Catalysed by 3-hydroxyacyl-CoA dehydrogenase / enoyl-CoA hydratase / 3-hydroxybutyryl-CoA epimerase: MPOR_51730.
24. 3-Oxohexanoyl-CoA <=> Butanoyl-CoA + Acetyl-CoA. Acetyl-CoA + Butanoyl-CoA <=> CoA + 3-Oxohexanoyl-CoA (R01177, EC 2.3.1.16, 2.3.1.9). Catalysed by acetyl-CoA C-acetyltransferase: MPOR_08030, MPOR_23080, MPOR_33900, MPOR_38020, MPOR_44030, MPOR_49980, MPOR_50540, MPOR_51740, MPOR_53230, MPOR_53570, fadA6 (MPOR_53700); acetyl-CoA acyltransferase: MPOR_23200, MPOR_29400, MPOR_43110, MPOR_46540, ltp1.
25. Butanoyl-CoA <=> Crotonoyl-CoA. Butanoyl-CoA + FAD <=> FADH2 + Crotonoyl-CoA (R01175, EC 1.3.3.6, 1.3.8.7). Catalysed by acyl-CoA oxidase: MPOR_39980; acyl-CoA dehydrogenase: MPOR_03270, MPOR_06840, MPOR_08180, MPOR_22170, MPOR_22280, MPOR_28710, MPOR_37750, MPOR_37810, MPOR_40760, MPOR_43050, MPOR_43100, MPOR_43140, MPOR_49840.
26. Crotonoyl-CoA <=> (S)-3-Hydroxybutanoyl-CoA. (S)-3-Hydroxybutanoyl-CoA <=> Crotonoyl-CoA + H2O (R03026, EC 4.2.1.17). Catalysed by enoyl-CoA hydratase: echA17, MPOR_30560, MPOR_42200, MPOR_47440; 3-hydroxyacyl-CoA dehydrogenase / enoyl-CoA hydratase / 3-hydroxybutyryl-CoA epimerase: MPOR_51730.
27. (S)-3-Hydroxybutanoyl-CoA <=> Acetoacetyl-CoA. (S)-3-Hydroxybutanoyl-CoA + NAD+ <=> Acetoacetyl-CoA + NADH + H+ (R01975, EC 1.1.1.35). Catalysed by 3-hydroxyacyl-CoA dehydrogenase / enoyl-CoA hydratase / 3-hydroxybutyryl-CoA epimerase: MPOR_51730.
28. Acetoacetyl-CoA <=> Acetyl-CoA. 2 Acetyl-CoA <=> CoA + Acetoacetyl-CoA (R00238, EC 2.3.1.16, 2.3.1.9). Catalysed by acetyl-CoA C-acetyltransferase: MPOR_08030, MPOR_23080, MPOR_33900, MPOR_38020, MPOR_44030, MPOR_49980, MPOR_50540, MPOR_51740, MPOR_53230, MPOR_53570, fadA6; acetyl-CoA acyltransferase: MPOR_23200, MPOR_29400, MPOR_43110, MPOR_46540, ltp1.

Citrate cycle (TCA cycle, Krebs cycle) (module M00009, complete in this genome)
1. Acetyl-CoA + Oxaloacetate <=> Citrate. Citrate + CoA <=> Acetyl-CoA + H2O + Oxaloacetate (R00351, EC 2.3.3.1). Catalysed by citrate synthase: gltA (MPOR_51360), citA (MPOR_51390).
2. Citrate <=> Isocitrate. Citrate <=> cis-Aconitate + H2O (R01325, EC 4.2.1.3). Catalysed by aconitate hydratase: acnA (MPOR_30600), MPOR_35190. Then: Isocitrate <=> cis-Aconitate + H2O (R01900, EC 4.2.1.3). Catalysed by aconitate hydratase: acnA, MPOR_35190. Alternatively: Citrate <=> Isocitrate (R01324, EC 4.2.1.3). Catalysed by aconitate hydratase: acnA, MPOR_35190.
3. Isocitrate <=> 2-Oxoglutarate. Isocitrate + NADP+ <=> Oxalosuccinate + NADPH + H+ (R01899, EC 1.1.1.42). Catalysed by isocitrate dehydrogenase: MPOR_32780. Then: Oxalosuccinate <=> 2-Oxoglutarate + CO2 (R00268, EC 1.1.1.42). Catalysed by isocitrate dehydrogenase: MPOR_32780. Alternatively: Isocitrate + NADP+ <=> 2-Oxoglutarate + CO2 + NADPH + H+ (R00267, EC 1.1.1.42). Catalysed by isocitrate dehydrogenase: MPOR_32780.
4. 2-Oxoglutarate + Enzyme N6-(lipoyl)lysine => [Dihydrolipoyllysine-residue succinyltransferase] S-succinyldihydrolipoyllysine. 2-Oxoglutarate + Thiamin diphosphate <=> 3-Carboxy-1-hydroxypropyl-ThPP + CO2 (R00621, EC 1.2.4.2). Catalysed by multifunctional 2-oxoglutarate metabolism enzyme: kgd (MPOR_45390). Then: 3-Carboxy-1-hydroxypropyl-ThPP + Enzyme N6-(lipoyl)lysine <=> [Dihydrolipoyllysine-residue succinyltransferase] S-succinyldihydrolipoyllysine + Thiamin diphosphate (R03316, EC 1.2.4.2). Catalysed by multifunctional 2-oxoglutarate metabolism enzyme: kgd. Alternatively: 2-Oxoglutarate + Enzyme N6-(lipoyl)lysine <=> [Dihydrolipoyllysine-residue succinyltransferase] S-succinyldihydrolipoyllysine + CO2 (R01700, EC 1.2.4.2). Catalysed by multifunctional 2-oxoglutarate metabolism enzyme: kgd.
5. [Dihydrolipoyllysine-residue succinyltransferase] S-succinyldihydrolipoyllysine => Succinyl-CoA + Enzyme N6-(dihydrolipoyl)lysine. Succinyl-CoA + Enzyme N6-(dihydrolipoyl)lysine <=> CoA + [Dihydrolipoyllysine-residue succinyltransferase] S-succinyldihydrolipoyllysine (R02570, EC 2.3.1.61). Catalysed by multifunctional 2-oxoglutarate metabolism enzyme: kgd.
6. Enzyme N6-(dihydrolipoyl)lysine <=> Enzyme N6-(lipoyl)lysine. Enzyme N6-(dihydrolipoyl)lysine + NAD+ <=> Enzyme N6-(lipoyl)lysine + NADH + H+ (R07618, EC 1.8.1.4). Catalysed by dihydrolipoyl dehydrogenase: lpdA (MPOR_11430).
- Alternative to steps 4-5: 2-Oxoglutarate <=> Succinyl-CoA. 2 Reduced ferredoxin + Succinyl-CoA + CO2 + 2 H+ <=> 2 Oxidized ferredoxin + 2-Oxoglutarate + CoA (R01197, EC 1.2.7.11, 1.2.7.3). Catalysed by 2-oxoglutarate/2-oxoacid ferredoxin oxidoreductase subunit alpha: MPOR_41210; 2-oxoglutarate/2-oxoacid ferredoxin oxidoreductase subunit beta: orB (MPOR_41200).
7. Succinyl-CoA <=> Succinate. ATP + Succinate + CoA <=> ADP + Orthophosphate + Succinyl-CoA (R00405, EC 6.2.1.5). Catalysed by succinyl-CoA synthetase alpha subunit: sucD (MPOR_49990); succinyl-CoA synthetase beta subunit: sucC (MPOR_50000).
8. Succinate <=> Fumarate. Quinone + Succinate <=> Hydroquinone + Fumarate (R02164, EC 1.3.5.1). Catalysed by succinate dehydrogenase flavoprotein subunit: sdhA_1 (MPOR_08210), sdhA_2 (MPOR_18350); succinate dehydrogenase iron-sulfur subunit: MPOR_08200, sdhB (MPOR_18340); succinate dehydrogenase cytochrome b subunit: sdhC (MPOR_18370); succinate dehydrogenase membrane anchor subunit: MPOR_18360.
9. Fumarate <=> (S)-Malate. (S)-Malate <=> Fumarate + H2O (R01082, EC 4.2.1.2). Catalysed by fumarate hydratase, class II: fumC (MPOR_47140).
10. (S)-Malate <=> Oxaloacetate. (S)-Malate + NAD+ <=> Oxaloacetate + NADH + H+ (R00342, EC 1.1.1.37). Catalysed by malate dehydrogenase: mdh (MPOR_33910). Alternatively: (S)-Malate + Quinone <=> Oxaloacetate + Hydroquinone (R00361, EC 1.1.5.4). Catalysed by malate dehydrogenase (quinone): mqo (MPOR_26250).

Tetrahydrofolate biosynthesis, GTP => THF (module M00126, complete in this genome)
1. GTP <=> Formamidopyrimidine nucleoside triphosphate. GTP + H2O <=> Formamidopyrimidine nucleoside triphosphate (R00428, EC 3.5.4.16). Catalysed by GTP cyclohydrolase IA: MPOR_00220, MPOR_00230, folE (MPOR_54700).
2. Formamidopyrimidine nucleoside triphosphate <=> 2,5-Diaminopyrimidine nucleoside triphosphate. Formamidopyrimidine nucleoside triphosphate + H2O <=> 2,5-Diaminopyrimidine nucleoside triphosphate + Formate (R05046, EC 3.5.4.16). Catalysed by GTP cyclohydrolase IA: MPOR_00220, MPOR_00230, folE.
3. 2,5-Diaminopyrimidine nucleoside triphosphate <=> 2,5-Diamino-6-(5'-triphosphoryl-3',4'-trihydroxy-2'-oxopentyl)-amino-4-oxopyrimidine (R05048, EC 3.5.4.16). Catalysed by GTP cyclohydrolase IA: MPOR_00220, MPOR_00230, folE.
4. 2,5-Diamino-6-(5'-triphosphoryl-3',4'-trihydroxy-2'-oxopentyl)-amino-4-oxopyrimidine <=> 7,8-Dihydroneopterin 3'-triphosphate. 7,8-Dihydroneopterin 3'-triphosphate + H2O <=> 2,5-Diamino-6-(5'-triphosphoryl-3',4'-trihydroxy-2'-oxopentyl)-amino-4-oxopyrimidine (R04639, EC 3.5.4.16). Catalysed by GTP cyclohydrolase IA: MPOR_00220, MPOR_00230, folE.
5. 7,8-Dihydroneopterin 3'-triphosphate <=> Dihydroneopterin phosphate. Reaction R04638. No gene is listed for this step.
6. Dihydroneopterin phosphate <=> 7,8-Dihydroneopterin. Reaction R04621. No gene is listed for this step.
- Alternative to steps 5-6: 7,8-Dihydroneopterin 3'-triphosphate <=> 7,8-Dihydroneopterin. 7,8-Dihydroneopterin 3'-triphosphate + 3 H2O <=> 7,8-Dihydroneopterin + 3 Orthophosphate (R04620, EC 3.1.3.1). Catalysed by alkaline phosphatase D: phoD (MPOR_13260).
7. 7,8-Dihydroneopterin <=> 6-(Hydroxymethyl)-7,8-dihydropterin. 7,8-Dihydroneopterin <=> Glycolaldehyde + 6-(Hydroxymethyl)-7,8-dihydropterin (R03504, EC 4.1.2.25). Catalysed by 7,8-dihydroneopterin aldolase/epimerase/oxygenase: folB_1 (MPOR_00200), folB_2 (MPOR_54680).
8. 6-(Hydroxymethyl)-7,8-dihydropterin <=> 6-Hydroxymethyl-7,8-dihydropterin diphosphate. ATP + 6-(Hydroxymethyl)-7,8-dihydropterin <=> AMP + 6-Hydroxymethyl-7,8-dihydropterin diphosphate (R03503, EC 2.7.6.3). Catalysed by 2-amino-4-hydroxy-6-hydroxymethyldihydropteridine diphosphokinase: MPOR_00190, folK (MPOR_54670).
9. From the product of step 7: 6-(Hydroxymethyl)-7,8-dihydropterin <=> Dihydropteroate. 6-(Hydroxymethyl)-7,8-dihydropterin + 4-Aminobenzoate <=> Dihydropteroate + H2O (R03066, EC 2.5.1.15). Catalysed by dihydropteroate synthase: folP_1 (MPOR_00210), folP_2 (MPOR_45720), folP_3 (MPOR_54690).
10. From the product of step 8: 6-Hydroxymethyl-7,8-dihydropterin diphosphate <=> Dihydropteroate. 6-Hydroxymethyl-7,8-dihydropterin diphosphate + 4-Aminobenzoate <=> Diphosphate + Dihydropteroate (R03067, EC 2.5.1.15). Catalysed by dihydropteroate synthase: folP_1, folP_2, folP_3.
11. Dihydropteroate <=> Dihydrofolate. ATP + Dihydropteroate + L-Glutamate <=> ADP + Orthophosphate + Dihydrofolate (R02237, EC 6.3.2.12, 6.3.2.17). Catalysed by dihydrofolate synthase / folylpolyglutamate synthase: folC (MPOR_41070).
12. Dihydrofolate <=> Tetrahydrofolate. Tetrahydrofolate + NAD+ <=> Dihydrofolate + NADH + H+ (R00936, EC 1.5.1.3). Catalysed by dihydrofolate reductase: folA (MPOR_26980). Alternatively: Tetrahydrofolate + NADP+ <=> Dihydrofolate + NADPH + H+ (R00939, EC 1.5.1.3). Catalysed by dihydrofolate reductase: folA.

De novo purine biosynthesis, PRPP + glutamine => IMP (module M00048, complete in this genome)
1. 5-Phospho-alpha-D-ribose 1-diphosphate + L-Glutamine <=> 5-Phosphoribosylamine. 5-Phosphoribosylamine + Diphosphate + L-Glutamate <=> L-Glutamine + 5-Phospho-alpha-D-ribose 1-diphosphate + H2O (R01072, EC 2.4.2.14). Catalysed by amidophosphoribosyltransferase: purF (MPOR_52250).
2. 5-Phosphoribosylamine <=> 5'-Phosphoribosylglycinamide. ATP + 5-Phosphoribosylamine + Glycine <=> ADP + Orthophosphate + 5'-Phosphoribosylglycinamide (R04144, EC 6.3.4.13). Catalysed by phosphoribosylamine---glycine ligase: purD (MPOR_52530).
3. 5'-Phosphoribosylglycinamide <=> 5'-Phosphoribosyl-N-formylglycinamide. 10-Formyltetrahydrofolate + 5'-Phosphoribosylglycinamide <=> Tetrahydrofolate + 5'-Phosphoribosyl-N-formylglycinamide (R04325, EC 2.1.2.2). Catalysed by phosphoribosylglycinamide formyltransferase 1: purN (MPOR_49930). Alternatively: Formate + ATP + 5'-Phosphoribosylglycinamide <=> ADP + Orthophosphate + 5'-Phosphoribosyl-N-formylglycinamide (R06974, EC 6.3.1.21). Catalysed by phosphoribosylglycinamide formyltransferase 2: purT (MPOR_10220).
4. 5'-Phosphoribosyl-N-formylglycinamide <=> 2-(Formamido)-N1-(5'-phosphoribosyl)acetamidine. ATP + 5'-Phosphoribosyl-N-formylglycinamide + L-Glutamine + H2O <=> ADP + Orthophosphate + 2-(Formamido)-N1-(5'-phosphoribosyl)acetamidine + L-Glutamate (R04463, EC 6.3.5.3). Catalysed by phosphoribosylformylglycinamidine synthase subunit PurS: purS (MPOR_52350); phosphoribosylformylglycinamidine synthase subunit PurQ / glutaminase: purQ (MPOR_52340); phosphoribosylformylglycinamidine synthase subunit PurL: purL (MPOR_52290).
5. 2-(Formamido)-N1-(5'-phosphoribosyl)acetamidine <=> Aminoimidazole ribotide. ATP + 2-(Formamido)-N1-(5'-phosphoribosyl)acetamidine <=> ADP + Orthophosphate + Aminoimidazole ribotide (R04208, EC 6.3.3.1). Catalysed by phosphoribosylformylglycinamidine cyclo-ligase: purM (MPOR_52220).
6. Aminoimidazole ribotide <=> 5-Carboxyamino-1-(5-phospho-D-ribosyl)imidazole. ATP + Aminoimidazole ribotide + HCO3- <=> ADP + Orthophosphate + 5-Carboxyamino-1-(5-phospho-D-ribosyl)imidazole (R07404, EC 6.3.4.18). Catalysed by 5-(carboxyamino)imidazole ribonucleotide synthase: purK (MPOR_19940).
7. 5-Carboxyamino-1-(5-phospho-D-ribosyl)imidazole <=> 1-(5-Phospho-D-ribosyl)-5-amino-4-imidazolecarboxylate (R07405, EC 5.4.99.18). Catalysed by 5-(carboxyamino)imidazole ribonucleotide mutase: purE (MPOR_19950).
8. 1-(5-Phospho-D-ribosyl)-5-amino-4-imidazolecarboxylate <=> 1-(5'-Phosphoribosyl)-5-amino-4-(N-succinocarboxamide)-imidazole. ATP + 1-(5-Phospho-D-ribosyl)-5-amino-4-imidazolecarboxylate + L-Aspartate <=> ADP + Orthophosphate + 1-(5'-Phosphoribosyl)-5-amino-4-(N-succinocarboxamide)-imidazole (R04591, EC 6.3.2.6). Catalysed by phosphoribosylaminoimidazole-succinocarboxamide synthase: purC (MPOR_52420).
9. 1-(5'-Phosphoribosyl)-5-amino-4-(N-succinocarboxamide)-imidazole <=> 1-(5'-Phosphoribosyl)-5-amino-4-imidazolecarboxamide. 1-(5'-Phosphoribosyl)-5-amino-4-(N-succinocarboxamide)-imidazole <=> Fumarate + 1-(5'-Phosphoribosyl)-5-amino-4-imidazolecarboxamide (R04559, EC 4.3.2.2). Catalysed by adenylosuccinate lyase: purB (MPOR_52460).
10. 1-(5'-Phosphoribosyl)-5-amino-4-imidazolecarboxamide <=> 1-(5'-Phosphoribosyl)-5-formamido-4-imidazolecarboxamide. 10-Formyltetrahydrofolate + 1-(5'-Phosphoribosyl)-5-amino-4-imidazolecarboxamide <=> Tetrahydrofolate + 1-(5'-Phosphoribosyl)-5-formamido-4-imidazolecarboxamide (R04560, EC 2.1.2.3). Catalysed by phosphoribosylaminoimidazolecarboxamide formyltransferase / IMP cyclohydrolase: purH (MPOR_49920).
11. 1-(5'-Phosphoribosyl)-5-formamido-4-imidazolecarboxamide <=> IMP. IMP + H2O <=> 1-(5'-Phosphoribosyl)-5-formamido-4-imidazolecarboxamide (R01127, EC 3.5.4.10). Catalysed by phosphoribosylaminoimidazolecarboxamide formyltransferase / IMP cyclohydrolase: purH.

Pentose phosphate pathway (Pentose phosphate cycle) (module M00004, complete in this genome)
1. beta-D-Glucose 6-phosphate <=> D-Glucono-1,5-lactone 6-phosphate. beta-D-Glucose 6-phosphate + NADP+ <=> D-Glucono-1,5-lactone 6-phosphate + NADPH + H+ (R02736, EC 1.1.1.363, 1.1.1.49). Catalysed by glucose-6-phosphate 1-dehydrogenase: zwf_1 (MPOR_09670), zwf_2 (MPOR_24270), zwf_3 (MPOR_30320). Alternatively: beta-D-Glucose 6-phosphate + NAD+ <=> D-Glucono-1,5-lactone 6-phosphate + NADH + H+ (R10907, EC 1.1.1.363). Catalysed by glucose-6-phosphate 1-dehydrogenase: zwf_1, zwf_2, zwf_3.
2. D-Glucono-1,5-lactone 6-phosphate <=> 6-Phospho-D-gluconate. D-Glucono-1,5-lactone 6-phosphate + H2O <=> 6-Phospho-D-gluconate (R02035, EC 3.1.1.31). Catalysed by 6-phosphogluconolactonase: pgl (MPOR_30300).
3. 6-Phospho-D-gluconate <=> D-Ribulose 5-phosphate. 6-Phospho-D-gluconate + NADP+ <=> D-Ribulose 5-phosphate + CO2 + NADPH + H+ (R01528, EC 1.1.1.44). Catalysed by 6-phosphogluconate dehydrogenase: MPOR_05660, gnd (MPOR_33720). Alternatively: 6-Phospho-D-gluconate + NAD+ <=> D-Ribulose 5-phosphate + CO2 + NADH + H+ (R10221, EC 1.1.1.343). Catalysed by 6-phosphogluconate dehydrogenase: MPOR_05660, gnd.
4. D-Ribulose 5-phosphate <=> D-Xylulose 5-phosphate (R01529, EC 5.1.3.1). Catalysed by ribulose-phosphate 3-epimerase: rpe (MPOR_30080).
5. From the product of step 3: D-Ribulose 5-phosphate <=> D-Ribose 5-phosphate. D-Ribose 5-phosphate <=> D-Ribulose 5-phosphate (R01056, EC 5.3.1.6). Catalysed by ribose 5-phosphate isomerase B: rpiB (MPOR_41870).
